Zeatin biosynthesis in Leuconostoc citreum (strain KM20)
Subsystem of Path2Models BMID000000140754, a genome-scale metabolic model of Leuconostoc citreum (strain KM20). It holds 1 reaction and 1 gene.
The model assigns no subsystems; reactions are grouped by the KEGG pathway of their KEGG reaction, so a group may be only a fragment of its pathway. Arrows are two-way because the pipeline did not curate directions.

1. delta2-isopentenyl-diphosphate:tRNA isopentenyltransferase, EC 2.5.1.75, 2.5.1.8
   Dimethylallyl diphosphate + polynucleotide <=> diphosphate(3-) + tRNA containing 6-isopentenyladenosine  (intracellular)
   Genes: LCK_00438
   KEGG R01122